Model Exported from COBRA Toolbox (emilpaulitz/PCM): MetaCyc:D-galactose detoxification
Organism: Arabidopsis thaliana
3 reactions and 7 genes.

1. UDPG epimerase, EC 5.1.3.2
   UDP-Glucose ⇌ UDP-alpha-D-galactose  (chloroplast)
   Genes: LOC122052561

2. UTP:alpha-D-galactose-1-phosphate uridylyltransferase, EC 2.7.7.10, 2.7.7.64
   Uridine triphosphate + alpha-D-Galactose 1-phosphate ⇌ Diphosphate, Pyrophosphate + UDP-alpha-D-galactose + H+, proton  (chloroplast)
   Genes: Potri.002G077400 or Potri.005G183200 or Potri.019G034400 or Potri.006G233200
   Note: Evidence and GPR from Uniprot or BRENDA

3. ATP:alpha-D-galactose 1-phosphotransferase, EC 2.7.1.6
   Adenosine 5-triphosphate + H+, proton + alpha-D-Galactose ⇌ Adenosine 5-diphosphate + alpha-D-Galactose 1-phosphate  (chloroplast)
   Genes: Potri.008G102800 or Potri.010G148100
   Note: Evidence and GPR from Uniprot or BRENDA

Genes: LOC122052561, Potri.008G102800, Potri.010G148100, Potri.002G077400, Potri.005G183200, Potri.019G034400, Potri.006G233200